AGORA2 Enterococcus faecalis TX0630: Miscellaneous
Organism: Enterococcus faecalis TX0630
12 reactions and 20 genes.

1. Amide hydrolase (AMDH)
   Amide + Water ⇌ R total + Ammonium  (cytosol)
   Genes: (HMPREF9511_RS07055 or HMPREF9511_RS17065) or (WP_002367364.1 or HMPREF9511_RS11640 or WP_002355428.1)

2. cyclic 2,3-diphosphoglycerate synthase (CSDPGS)
   2,3-bisphosphonato-D-glycerate(5-) + ATP + proton ⇌ ADP + Cyclic 2,3-bisphospho-D-glycerate + hydrogenphosphate  (cytosol)
   Genes: HMPREF9511_RS09745 or WP_002367570.1

3. D-Glyceraldehyde 3-phosphate phosphatase (GLYALDPP)
   L-arginine + Glyceraldehyde 3-phosphate ⇌ proton + L-N2-(2-Carboxyethyl)arginine + hydrogenphosphate  (cytosol)
   Genes: WP_002356562.1 or HMPREF9511_RS15545 or HMPREF9511_RS06930 or WP_002357969.1

4. Carboxylic Acid Dissociation (H2CO3D), EC 4.2.1.1
   Carbon dioxide + Water ⇌ proton + Bicarbonate  (cytosol)
   Genes: WP_002414038.1

5. alcohol:NAD+ oxidoreductase (OHNADOR)
   2-Hydroxymethylnaphthalene + Nicotinamide adenine dinucleotide ⇌ 2-Naphthaldehyde + proton + Nicotinamide adenine dinucleotide - reduced  (cytosol)
   Genes: HMPREF9511_RS14235 or WP_002380323.1 or WP_002380965.1 or HMPREF9511_RS16380

6. alcohol:NAD+ oxidoreductase (OHOR)
   1-Hydroxymethylnaphthalene + Nicotinamide adenine dinucleotide ⇌ 1-Naphthaldehyde + proton + Nicotinamide adenine dinucleotide - reduced  (cytosol)
   Genes: HMPREF9511_RS16380 or WP_002380965.1 or HMPREF9511_RS14235 or WP_002380323.1

7. primary_alcohol:NAD+ oxidoreductase (POHNADOR)
   Primary alcohol + Nicotinamide adenine dinucleotide ⇌ Aldehyde + proton + Nicotinamide adenine dinucleotide - reduced  (cytosol)
   Genes: WP_002380323.1 or HMPREF9511_RS14235 or WP_002380965.1 or HMPREF9511_RS16380

8. [Acetyl-CoA carboxylase] phosphate phosphohydrolase (PPH)
   [Acetyl-CoA carboxylase] phosphate + Water ⇌ [Acetyl-CoA carboxylase] + proton + hydrogenphosphate  (cytosol)
   Genes: WP_002386277.1

9. Peroxidase (Multiple Substrates) (PRDX), EC 1.11.1.21, 1.11.1.6, 1.11.1.7
   Hydrogen peroxide + methanol → formaldehyde + 2 Water  (cytosol)
   Genes: WP_002380311.1 or HMPREF9511_RS14410

10. Secondary_alcohol:NAD+ oxidoreductase (SOHOR)
   Secondary alcohol + Nicotinamide adenine dinucleotide ⇌ proton + Ketone + Nicotinamide adenine dinucleotide - reduced  (cytosol)
   Genes: HMPREF9511_RS16380 or HMPREF9511_RS14235 or WP_002380323.1 or WP_002380965.1

11. CTP:D-Tagatose 6-Phosphate 1-Phosphotransferase (r0610)
   D-tagatofuranose 6-phosphate(2-) + CTP ⇌ D-tagatofuranose 1,6-bisphosphate(4-) + CDP + proton  (cytosol)
   Genes: HMPREF9511_RS12990

12. ITP:D-Tagatose 6-Phosphate 1-Phosphotransferase (r0611)
   D-tagatofuranose 6-phosphate(2-) + ITP(3-) ⇌ D-tagatofuranose 1,6-bisphosphate(4-) + proton + IDP(3-)  (cytosol)
   Genes: HMPREF9511_RS12990